Glyoxylate and dicarboxylate metabolism in Furfurilactobacillus rossiae DSM 15814
Subsystem of Lactobacillus rossiae DSM 15814 (Tjmoutinho/Lactobacillus), a genome-scale metabolic model of Furfurilactobacillus rossiae DSM 15814. It holds 8 reactions and 7 genes.
The model file names no subsystems; reactions are grouped by the subsystem or pathway that their identifiers have in BiGG, VMH, KEGG or MetaCyc, so a group may be only a fragment of its pathway.

1. (R)-Glycerate:NAD+ oxidoreductase, EC 1.1.1.60
   NAD + Glycerate <-> NADH + H+ + Tartronate semialdehyde  (cytosol)
   Genes: 1114972_._5_._peg_._2734 or 1114972_._5_._peg_._2734

2. (R)-Glycerate:NADP+ oxidoreductase, EC 1.1.1.60
   NADP + Glycerate <-> NADPH + H+ + Tartronate semialdehyde  (cytosol)
   Genes: 1114972_._5_._peg_._2734 or 1114972_._5_._peg_._2734

3. Oxalate:CoA ligase (AMP-forming), EC 6.2.1.8
   ATP + CoA + Oxalate <-> PPi + AMP + Oxalyl-CoA  (cytosol)
   Genes: 1114972_._5_._peg_._1252

4. 4-hydroxy-2-oxoglutarate glyoxylate-lyase (pyruvate-forming), EC 4.1.3.16, 4.1.3.42
   4-Hydroxy-2-oxoglutarate <-> Pyruvate + Glyoxalate  (cytosol)
   Genes: (1114972_._5_._peg_._1951 and 1114972_._5_._peg_._1951) or 1114972_._5_._peg_._1951

5. Glycolate:NADP+ oxidoreductase, EC 1.1.1.26, 1.1.1.79
   NADP + Glycolate <-> NADPH + Glyoxalate + H+  (cytosol)
   Genes: (1114972_._5_._peg_._1343 or 1114972_._5_._peg_._28) and (1114972_._5_._peg_._1343 or 1114972_._5_._peg_._28)

6. Glycolate:NAD+ oxidoreductase, EC 1.1.1.26, 1.1.1.29, 1.1.99.14
   NAD + Glycolate <-> NADH + Glyoxalate + H+  (cytosol)
   Genes: ((1114972_._5_._peg_._1343 or 1114972_._5_._peg_._28) and (1114972_._5_._peg_._1343 or 1114972_._5_._peg_._28)) or (1114972_._5_._peg_._1343 or 1114972_._5_._peg_._28)

7. hydroxypyruvate carboxy-lyase (glycolaldehyde-forming), EC 4.1.1.40
   H+ + Hydroxypyruvate <-> CO2 + Glycolaldehyde  (cytosol)
   Genes: 1114972_._5_._peg_._1444

8. glycolaldehyde:NAD+ oxidoreductase, EC 1.2.1.21
   H2O + NAD + Glycolaldehyde -> NADH + 2 H+ + Glycolate  (cytosol)
   Genes: 1114972_._5_._peg_._1633